A KEGG organism pathway
Organism: Vibrio ruber (Prokaryotes > Bacteria > other Gammaproteobacteria > Vibrio)
The steps and any description are KEGG's general ones. This genome's genes are matched to them by orthology.

Reaction sequence 1:
Step 1: D-Fructose 6-phosphate => D-Glucosamine 6-phosphate. L-Glutamine + D-Fructose 6-phosphate <=> L-Glutamate + D-Glucosamine 6-phosphate (R00768, EC 2.6.1.16). Catalysed by glutamine---fructose-6-phosphate transaminase (isomerizing): glmS (RND59_08880).
Step 2: D-Glucosamine 6-phosphate => alpha-D-Glucosamine 1-phosphate. alpha-D-Glucosamine 1-phosphate <=> D-Glucosamine 6-phosphate (R02060, EC 5.4.2.10). Catalysed by phosphoglucosamine mutase: glmM (RND59_03130).
Step 3: alpha-D-Glucosamine 1-phosphate => N-Acetyl-alpha-D-glucosamine 1-phosphate. Acetyl-CoA + alpha-D-Glucosamine 1-phosphate <=> CoA + N-Acetyl-alpha-D-glucosamine 1-phosphate (R05332, EC 2.3.1.157). Catalysed by bifunctional UDP-N-acetylglucosamine pyrophosphorylase / glucosamine-1-phosphate N-acetyltransferase: glmU (RND59_06275).
Step 4: N-Acetyl-alpha-D-glucosamine 1-phosphate => UDP-N-acetyl-alpha-D-glucosamine. UTP + N-Acetyl-alpha-D-glucosamine 1-phosphate <=> Diphosphate + UDP-N-acetyl-alpha-D-glucosamine (R00416, EC 2.7.7.23). Catalysed by bifunctional UDP-N-acetylglucosamine pyrophosphorylase / glucosamine-1-phosphate N-acetyltransferase: glmU.
Step 5: UDP-N-acetyl-alpha-D-glucosamine => UDP-N-acetyl-3-(1-carboxyvinyl)-D-glucosamine. Phosphoenolpyruvate + UDP-N-acetyl-alpha-D-glucosamine <=> UDP-N-acetyl-3-(1-carboxyvinyl)-D-glucosamine + Orthophosphate (R00660, EC 2.5.1.7). Catalysed by UDP-N-acetylglucosamine 1-carboxyvinyltransferase: murA (RND59_03960).
Step 6: UDP-N-acetyl-3-(1-carboxyvinyl)-D-glucosamine => UDP-N-acetylmuramate. UDP-N-acetylmuramate + NAD+ <=> UDP-N-acetyl-3-(1-carboxyvinyl)-D-glucosamine + NADH + H+ (R03191, EC 1.3.1.98). Catalysed by UDP-N-acetylmuramate dehydrogenase: murB (RND59_07635). Alternatively: UDP-N-acetylmuramate + NADP+ <=> UDP-N-acetyl-3-(1-carboxyvinyl)-D-glucosamine + NADPH + H+ (R03192, EC 1.3.1.98). Catalysed by UDP-N-acetylmuramate dehydrogenase: murB.

Reaction sequence 2:
Step 1: Sedoheptulose 7-phosphate <=> D-glycero-beta-D-manno-Heptose 7-phosphate (R05645, EC 5.3.1.28). Catalysed by D-sedoheptulose 7-phosphate isomerase: RND59_05060, lpcA (RND59_10330).
Step 2: D-glycero-beta-D-manno-Heptose 7-phosphate => D-glycero-beta-D-manno-Heptose 1,7-bisphosphate. ATP + D-glycero-beta-D-manno-Heptose 7-phosphate <=> ADP + D-glycero-beta-D-manno-Heptose 1,7-bisphosphate (R05646, EC 2.7.1.167). Catalysed by D-beta-D-heptose 7-phosphate kinase / D-beta-D-heptose 1-phosphate adenosyltransferase: hldE (RND59_03520).
Step 3: D-glycero-beta-D-manno-Heptose 1,7-bisphosphate => D-glycero-beta-D-manno-Heptose 1-phosphate. D-glycero-beta-D-manno-Heptose 1,7-bisphosphate + H2O <=> D-glycero-beta-D-manno-Heptose 1-phosphate + Orthophosphate (R05647, EC 3.1.3.82). Catalysed by D-glycero-D-manno-heptose 1,7-bisphosphate phosphatase: gmhB (RND59_01460).
Step 4: D-glycero-beta-D-manno-Heptose 1-phosphate => ADP-D-glycero-beta-D-manno-heptose. ATP + D-glycero-beta-D-manno-Heptose 1-phosphate <=> Diphosphate + ADP-D-glycero-beta-D-manno-heptose (R05644, EC 2.7.7.70). Catalysed by D-beta-D-heptose 7-phosphate kinase / D-beta-D-heptose 1-phosphate adenosyltransferase: hldE.
Step 5: ADP-D-glycero-beta-D-manno-heptose <=> ADP-L-glycero-beta-D-manno-heptose (R05176, EC 5.1.3.20). Catalysed by ADP-L-glycero-D-manno-heptose 6-epimerase: rfaD (RND59_05235).

Reaction sequence 3:
Step 1: D-Ribulose 5-phosphate => D-Arabinose 5-phosphate. D-Arabinose 5-phosphate <=> D-Ribulose 5-phosphate (R01530, EC 5.3.1.13). Catalysed by arabinose-5-phosphate isomerase: kdsD (RND59_04000).
Step 2: D-Arabinose 5-phosphate => 3-Deoxy-D-manno-octulosonate 8-phosphate. 3-Deoxy-D-manno-octulosonate 8-phosphate + Orthophosphate <=> Phosphoenolpyruvate + D-Arabinose 5-phosphate + H2O (R03254, EC 2.5.1.55). Catalysed by 2-dehydro-3-deoxyphosphooctonate aldolase (KDO 8-P synthase): kdsA (RND59_10655).
Step 3: 3-Deoxy-D-manno-octulosonate 8-phosphate => 3-Deoxy-D-manno-octulosonate. 3-Deoxy-D-manno-octulosonate 8-phosphate + H2O <=> 3-Deoxy-D-manno-octulosonate + Orthophosphate (R03350, EC 3.1.3.45). Catalysed by 3-deoxy-D-manno-octulosonate 8-phosphate phosphatase (KDO 8-P phosphatase): kdsC (RND59_04005).
Step 4: 3-Deoxy-D-manno-octulosonate => CMP-3-deoxy-D-manno-octulosonate. CTP + 3-Deoxy-D-manno-octulosonate <=> Diphosphate + CMP-3-deoxy-D-manno-octulosonate (R03351, EC 2.7.7.38). Catalysed by 3-deoxy-manno-octulosonate cytidylyltransferase (CMP-KDO synthetase): kdsB (RND59_15320).

Reaction sequence 4:
Step 1: Sedoheptulose 7-phosphate <=> D-glycero-alpha-D-manno-Heptose 7-phosphate (R09769, EC 5.3.1.28). Catalysed by D-sedoheptulose 7-phosphate isomerase: RND59_05060, lpcA.
Step 2: D-glycero-alpha-D-manno-Heptose 7-phosphate => D-glycero-alpha-D-manno-Heptose 1,7-bisphosphate. D-glycero-alpha-D-manno-Heptose 7-phosphate + ATP <=> D-glycero-alpha-D-manno-Heptose 1,7-bisphosphate + ADP (R09770, EC 2.7.1.168). Catalysed by D-glycero-alpha-D-manno-heptose-7-phosphate kinase: RND59_05090.
Step 3: D-glycero-alpha-D-manno-Heptose 1,7-bisphosphate => D-glycero-alpha-D-manno-Heptose 1-phosphate. D-glycero-alpha-D-manno-Heptose 1,7-bisphosphate + H2O <=> D-glycero-alpha-D-manno-Heptose 1-phosphate + Orthophosphate (R09771, EC 3.1.3.83). Catalysed by D-glycero-D-manno-heptose 1,7-bisphosphate phosphatase: gmhB.
Step 4: D-glycero-alpha-D-manno-Heptose 1-phosphate => GDP-D-glycero-alpha-D-manno-heptose. D-glycero-alpha-D-manno-Heptose 1-phosphate + GTP <=> GDP-D-glycero-alpha-D-manno-heptose + Diphosphate (R09772, EC 2.7.7.71). Catalysed by D-glycero-alpha-D-manno-heptose 1-phosphate guanylyltransferase: RND59_05065.

Reaction sequence 5:
Step 1: alpha-D-Glucose => alpha-D-Glucose 6-phosphate. ATP + alpha-D-Glucose <=> ADP + alpha-D-Glucose 6-phosphate (R01786, EC 2.7.1.2). Catalysed by glucokinase: glk (RND59_12975).
Step 2: alpha-D-Glucose 6-phosphate => D-Glucose 1-phosphate. D-Glucose 1-phosphate <=> alpha-D-Glucose 6-phosphate (R00959, EC 5.4.2.2). Catalysed by phosphoglucomutase: pgm (RND59_11015).
Step 3: D-Glucose 1-phosphate => UDP-glucose. UTP + D-Glucose 1-phosphate <=> Diphosphate + UDP-glucose (R00289, EC 2.7.7.9). Catalysed by UTP--glucose-1-phosphate uridylyltransferase: galU (RND59_08155).

Reaction sequence 6:
Step 1: UDP-N-acetyl-alpha-D-glucosamine => UDP-2-acetamido-4-dehydro-2,6-dideoxyglucose. UDP-N-acetyl-alpha-D-glucosamine <=> UDP-2-acetamido-4-dehydro-2,6-dideoxyglucose + H2O (R10266, EC 4.2.1.135). Catalysed by UDP-N-acetylglucosamine 4,6-dehydratase: RND59_05150.
Step 2: UDP-2-acetamido-4-dehydro-2,6-dideoxyglucose => UDP-2-acetamido-2,6-dideoxy-alpha-D-glucose. UDP-2-acetamido-4-dehydro-2,6-dideoxyglucose + NADPH + H+ <=> UDP-2-acetamido-2,6-dideoxy-alpha-D-glucose + NADP+ (R12556, EC 1.1.1.426). Catalysed by UDP-N-acetyl-alpha-D-quinovosamine dehydrogenase: RND59_05145. Alternatively: UDP-2-acetamido-4-dehydro-2,6-dideoxyglucose + NADH + H+ <=> UDP-2-acetamido-2,6-dideoxy-alpha-D-glucose + NAD+ (R12760, EC 1.1.1.426). Catalysed by UDP-N-acetyl-alpha-D-quinovosamine dehydrogenase: RND59_05145.

Reaction sequence 7:
Step 1: D-Fructose 6-phosphate <=> D-Mannose 6-phosphate. D-Mannose 6-phosphate <=> D-Fructose 6-phosphate (R00772, EC 5.3.1.8). Catalysed by mannose-6-phosphate isomerase: manA (RND59_07430).
Step 2: D-Mannose 6-phosphate <=> D-Mannose 1-phosphate (R01818, EC 5.4.2.8). Catalysed by phosphomannomutase: RND59_05225, RND59_17545.
Step 3: D-Mannose 1-phosphate => GDP-mannose. GTP + D-Mannose 1-phosphate <=> Diphosphate + GDP-mannose (R00885, EC 2.7.7.13). Catalysed by mannose-1-phosphate guanylyltransferase: RND59_05230.

Reaction sequence 8:
Step 1: GDP-mannose => GDP-4-dehydro-6-deoxy-D-mannose. GDP-mannose <=> GDP-4-dehydro-6-deoxy-D-mannose + H2O (R00888, EC 4.2.1.47). Catalysed by GDPmannose 4,6-dehydratase: gmd (RND59_05170).
Step 2: GDP-4-dehydro-6-deoxy-D-mannose => GDP-6-deoxy-D-talose. GDP-6-deoxy-D-talose + NAD+ <=> GDP-4-dehydro-6-deoxy-D-mannose + NADH + H+ (R03396, EC 1.1.1.135). Catalysed by GDP-6-deoxy-D-talose 4-dehydrogenase: RND59_05165. Alternatively: GDP-6-deoxy-D-talose + NADP+ <=> GDP-4-dehydro-6-deoxy-D-mannose + NADPH + H+ (R03398, EC 1.1.1.135). Catalysed by GDP-6-deoxy-D-talose 4-dehydrogenase: RND59_05165.

Reaction sequence 9:
Step 1: alpha-D-Galactose => alpha-D-Galactose 1-phosphate. ATP + alpha-D-Galactose <=> ADP + alpha-D-Galactose 1-phosphate (R01092, EC 2.7.1.6). Catalysed by galactokinase: galK (RND59_13440), galK (RND59_16335).
Step 2: alpha-D-Galactose 1-phosphate => UDP-alpha-D-galactose. UDP-glucose + alpha-D-Galactose 1-phosphate <=> D-Glucose 1-phosphate + UDP-alpha-D-galactose (R00955, EC 2.7.7.12). Catalysed by UDPglucose--hexose-1-phosphate uridylyltransferase: RND59_13435, RND59_16340.

Further reactions:
* 1,6-Anhydro-N-acetyl-beta-muramate => N-Acetylmuramic acid 6-phosphate. ATP + 1,6-Anhydro-N-acetyl-beta-muramate + H2O <=> ADP + N-Acetylmuramic acid 6-phosphate (R12755, EC 2.7.1.170). Catalysed by anhydro-N-acetylmuramic acid kinase: RND59_02770.
* UDP-glucose => UDP-glucuronate. UDP-glucose + H2O + 2 NAD+ <=> UDP-glucuronate + 2 NADH + 2 H+ (R00286, EC 1.1.1.22). Catalysed by UDPglucose 6-dehydrogenase: RND59_05240.
* N-Acetyl-D-glucosamine => N-Acetyl-D-glucosamine 6-phosphate. ATP + N-Acetyl-D-glucosamine <=> ADP + N-Acetyl-D-glucosamine 6-phosphate (R01201, EC 2.7.1.59). Catalysed by N-acetylglucosamine kinase: nagK (RND59_13620).
* GDP-4-dehydro-6-deoxy-D-mannose => GDP-L-fucose. GDP-L-fucose + NADP+ <=> GDP-4-dehydro-6-deoxy-D-mannose + NADPH + H+ (R05692, EC 1.1.1.271). Catalysed by GDP-L-fucose synthase: RND59_05085.
* UDP-glucose <=> UDP-alpha-D-galactose (R00291, EC 5.1.3.2). Catalysed by UDP-glucose 4-epimerase: galE (RND59_13430), galE (RND59_15880).
* D-Glucose 1-phosphate => ADP-glucose. ATP + D-Glucose 1-phosphate <=> Diphosphate + ADP-glucose (R00948, EC 2.7.7.27). Catalysed by glucose-1-phosphate adenylyltransferase: glgC (RND59_12405), glgC (RND59_15735).
* alpha-D-Glucose 6-phosphate <=> D-Fructose 6-phosphate (R13199, EC 5.3.1.9). Catalysed by glucose-6-phosphate isomerase: pgi (RND59_07945).
* D-Fructose => D-Fructose 6-phosphate. ATP + D-Fructose <=> ADP + D-Fructose 6-phosphate (R00760, EC 2.7.1.4). Catalysed by fructokinase: RND59_12075, mak (RND59_17530).

Name of this pathway: Biosynthesis of nucleotide sugars - Vibrio ruber
KEGG pathway vru01250
Class: Pathway map

Modules complete in this genome:
* CMP-KDO biosynthesis, ribulose-5P => CMP-KDO (M00063)
* ADP-LDmanHep biosynthesis, sedoheptulose-7P => ADP-LDmanHep (M00064)
* UDP-Glc biosynthesis, Glc => UDP-Glc (M00549)
* UDP-Gal biosynthesis, Gal => UDP-Gal (M00554)
* UDP-GlcNAc biosynthesis, prokaryotes, Fru-6P => UDP-GlcNAc (M00909)
* UDP-MurNAc biosynthesis, Fru-6P => UDP-MurNAc (M00995)
* GDP-L-Fuc biosynthesis, GDP-Man => GDP-L-Fuc (M01016)
* GDP-DDmanHep biosynthesis, sedoheptulose-7P => GDP-DDmanHep (M01028)
* UDP-QuiNAc biosynthesis, UDP-GlcNAc => UDP-QuiNAc (M01009)
* GDP-Man biosynthesis, Fru-6P => GDP-Man (M01000)
* GDP-6-deoxy-Tal biosynthesis, GDP-Man => GDP-6-deoxy-Tal (M01019)
